One subsystem of BOFsensitivity_Yl (jdtibochab/sensitivityAnalysis), a genome-scale metabolic model of Yarrowia lipolytica CLIB122: 11 reactions and 9 genes.

1. 3,4-dihydroxy-2-butanone-4-phosphate synthase, EC 4.1.99.12
   D-Ribulose 5-phosphate → H+ + Formate + 3,4-dihydroxy-2-butanone 4-phosphate  (cytosol)
   Genes: YALI0B08965g

2. riboflavin synthase, EC 2.5.1.78, 2.5.1.9
   3,4-dihydroxy-2-butanone 4-phosphate + 4-(1-D-Ribitylamino)-5-aminouracil → 2 H2O + Phosphate + 6,7-Dimethyl-8-(1-D-ribityl)lumazine  (cytosol)
   Genes: YALI0A12045g

3. riboflavin synthase, EC 2.5.1.9
   2 6,7-Dimethyl-8-(1-D-ribityl)lumazine → Riboflavin + 4-(1-D-Ribitylamino)-5-aminouracil  (cytosol)
   Genes: YALI0C01111g

4. riboflavin kinase, EC 2.7.1.26
   ATP + Riboflavin → H+ + ADP + FMN  (cytosol)
   Genes: YALI0B01826g

5. FMN adenylyltransferase, EC 2.7.7.2
   H+ + ATP + FMN → Diphosphate + FAD  (cytosol)
   Genes: YALI0D25564g

6. acid phosphatase (secreted)
   FMN + H2O + H+ → Phosphate + Riboflavin  (extracellular space)
   Genes: YALI0C06930g

7. GTP cyclohydrolase II
   3 H2O + GTP → 2 H+ + Formate + 2,5-Diamino-6-(ribosylamino)-4-(3H)-pyrimidinone 5'-phosphate + Diphosphate  (cytosol)
   Genes: YALI0E02288g

8. 2,5-diamino-6-ribosylamino-4(3H)-pyrimidinone 5'-phosphate reductase (NADPH)
   H+ + 2,5-Diamino-6-(ribosylamino)-4-(3H)-pyrimidinone 5'-phosphate + NADPH → 2 5 diamino 6 ribitylamino 4 3H pyrimidinone 5 phosphate + NADP+  (cytosol)
   Genes: YALI0D06501g

9. 2,5-diamino-6-ribitylamino-4(3H)-pyrimidinone 5'-phosphate deaminase
   H+ + H2O + 2 5 diamino 6 ribitylamino 4 3H pyrimidinone 5 phosphate → 5-Amino-6-(5'-phosphoribitylamino)uracil + Ammonia  (cytosol)
   Genes: YALI0F12199g

10. riboflavin kinase, EC 2.7.1.26
   ATP + Riboflavin → H+ + ADP + FMN  (mitochondrion)
   Genes: YALI0B01826g

11. FMN adenylyltransferase, EC 2.7.7.2
   H+ + ATP + FMN → Diphosphate + FAD  (mitochondrion)

Genes: YALI0F12199g, YALI0D06501g, YALI0B08965g, YALI0C06930g, YALI0D25564g, YALI0E02288g, YALI0B01826g, YALI0A12045g, YALI0C01111g

Subsystem: Riboflavin metabolism